One subsystem of Glutamicibacter_sp_S1_bc1_testmultiplegenomes (TheMEMOLab/SalmonMicrobialGenomeAtlas_SMGA), a genome-scale metabolic model of an organism or community that the file does not name: 30 reactions and 2 genes.

1. 3-deoxy-D-manno-octulosonic-acid 8-phosphate synthease, reversible
   D-Arabinose 5-phosphate + H2O + Phosphoenolpyruvate <-> 3-Deoxy-D-manno-octulosonate 8-phosphate + phosphate  (cytosol)

2. 3-deoxy-manno-octulosonate-8-phosphatase, EC 3.1.3.45
   H2O + 3-Deoxy-D-manno-octulosonate 8-phosphate -> 3-Deoxy-D-manno-2-octulosonate + phosphate  (cytosol)
   Genes: Glutamicibacter_sp._S1_bc1__testmultiplegenomes.RAST.CDS.1961

3. 3-deoxy-manno-octulosonate cytidylyltransferase, EC 2.7.7.38
   CTP + 3-Deoxy-D-manno-2-octulosonate -> CMP-3-deoxy-D-manno-octulosonate + Diphosphate  (cytosol)

4. 3-deoxy-D-manno-octulosonic acid transferase
   CMP-3-deoxy-D-manno-octulosonate + KDO-lipid IV(A) <-> CMP + H+ + KDO(2)-lipid IV(A)  (cytosol)

5. Endotoxin Synthesis (lauroyl transferase), EC 2.3.1.241
   Dodecanoyl-ACP (n-C12:0ACP) + KDO(2)-lipid IV(A) -> acyl carrier protein + KDO(2)-lipid IV(A) with laurate  (cytosol)

6. Endotoxin Synthesis (myristoyl transferase), EC 2.3.1.243
   KDO(2)-lipid IV(A) with laurate + Myristoyl-ACP (n-C14:0ACP) -> acyl carrier protein + KDO(2)-lipid (A)  (cytosol)

7. heptosyltransferase I (LPS core synthesis), EC 2.4
   ADP-L-glycero-D-manno-heptose + KDO(2)-lipid (A) -> ADP + H+ + heptosyl-kdo2-lipidA  (cytosol)

8. heptosyltransferase II (LPS core synthesis), EC 2
   ADP-L-glycero-D-manno-heptose + heptosyl-kdo2-lipidA -> ADP + H+ + heptosyl-heptosyl-kdo2-lipidA  (cytosol)

9. LPS heptose kinase I (LPS core synthesis)
   ATP + heptosyl-heptosyl-kdo2-lipidA -> ADP + H+ + phospho-heptosyl-heptosyl-kdo2-lipidA  (cytosol)

10. heptosyltransferase III (LPS core synthesis)
   ADP-L-glycero-D-manno-heptose + phospho-heptosyl-heptosyl-kdo2-lipidA -> ADP + H+ + heptosyl-phospho-heptosyl-heptosyl-kdo2-lipidA  (cytosol)

11. LPS heptose kinase II (LPS core synthesis)
   ATP + heptosyl-phospho-heptosyl-heptosyl-kdo2-lipidA -> ADP + H+ + phospho-heptosyl-phospho-heptosyl-heptosyl-kdo2-lipidA  (cytosol)

12. 3-deoxy-D-manno-octulosonic acid transferase III (LPS core biosynthesis)
   CMP-3-deoxy-D-manno-octulosonate + phospho-heptosyl-phospho-heptosyl-heptosyl-kdo2-lipidA -> CMP + H+ + kdo-phospho-heptosyl-phospho-heptosyl-heptosyl-kdo2-lipidA  (cytosol)

13. rhamnosyltransferase I (LPS core biosynthesis)
   dTDP-L-rhamnose + kdo-phospho-heptosyl-phospho-heptosyl-heptosyl-kdo2-lipidA -> dTDP + H+ + inner core oligosaccharide lipid A (E coli)  (cytosol)

14. glucosyltransferase I (LPS core synthesis)
   inner core oligosaccharide lipid A (E coli) + UDPglucose -> glucosyl-inner core oligosaccharide lipid A + H+ + UDP  (cytosol)

15. galactosyltransferase I (LPS core synthesis)
   glucosyl-inner core oligosaccharide lipid A + UDPglucose -> galactosyl-glucosyl-inner core oligosaccharide lipid A + H+ + UDP  (cytosol)

16. glucosyltransferase II (LPS core synthesis)
   galactosyl-glucosyl-inner core oligosaccharide lipid A + UDPglucose -> glucosyl-galactosyl-glucosyl-inner core oligosaccharide lipid A + H+ + UDP  (cytosol)

17. glucosyltransferase III (LPS core synthesis)
   glucosyl-galactosyl-glucosyl-inner core oligosaccharide lipid A + UDPglucose -> glucosyl-glucosyl-galactosyl-glucosyl-inner core oligosaccharide lipid A + H+ + UDP  (cytosol)

18. heptosyltransferase IV (LPS core synthesis), EC 2.4.1.56
   ADP-L-glycero-D-manno-heptose + glucosyl-glucosyl-galactosyl-glucosyl-inner core oligosaccharide lipid A -> ADP + core oligosaccharide lipid A + H+  (cytosol)

19. 3-deoxy-D-manno-octulosonic acid transferase, EC 2.4.99.12
   CMP-3-deoxy-D-manno-octulosonate + 2,3,23-Tetrakis(beta-hydroxymyristoyl)-D-glucosaminyl-1,6-beta-D-glucosamine 1,4-bisphosphate -> CMP + H+ + KDO-lipid IV(A)  (cytosol)

20. sedoheptulose 7-phosphate isomerase (reversible)
   Sedoheptulose 7-phosphate <-> D-Glycero-D-manno-heptose 7-phosphate  (cytosol)

21. D-glycero-D-manno-heptose 7-phosphate kinase
   ATP + D-Glycero-D-manno-heptose 7-phosphate -> ADP + D-Glycero-D-manno-heptose 1,7-bisphosphate + H+  (cytosol)

22. D-glycero-D-manno-heptose 1,7-bisphosphate phosphatase
   D-Glycero-D-manno-heptose 1,7-bisphosphate + H2O -> D-Glycero-D-manno-heptose 1-phosphate + phosphate  (cytosol)

23. D-glycero-D-manno-hepose 1-phosphate adenyltransferase, EC 2.7.7.70
   ATP + D-Glycero-D-manno-heptose 1-phosphate + H+ -> ADP-D-glycero-D-manno-heptose + Diphosphate  (cytosol)

24. ADP-D-glycero-D-manno-heptose epimerase, EC 5.1.3.20
   ADP-D-glycero-D-manno-heptose -> ADP-L-glycero-D-manno-heptose  (cytosol)

25. dTDP-4-dehydrorhamnose reductase, reversible
   dTDP-4-dehydro-6-deoxy-L-mannose(2-) + H+ + NADPH <-> dTDP-L-rhamnose + NADP+  (cytosol)
   Genes: Glutamicibacter_sp._S1_bc1__testmultiplegenomes.RAST.CDS.3512

26. UDP-3-O-acetylglucosamine deacetylase, EC 3.5.1.108
   H2O + UDP-3-O-(3-hydroxytetradecanoyl)-N-acetylglucosamine -> Acetate + UDP-3-O-(3-hydroxytetradecanoyl)-D-glucosamine  (cytosol)

27. UDP-3-O-(3-hydroxymyristoyl)glucosamine acyltransferase, EC 2.3.1.191
   (R)-3-Hydroxytetradecanoyl-[acyl-carrier protein] + UDP-3-O-(3-hydroxytetradecanoyl)-D-glucosamine -> acyl carrier protein + H+ + UDP-2,3-bis(3-hydroxytetradecanoyl)glucosamine  (cytosol)

28. Lipid A disaccaride synthase, EC 2.4.1.182
   2,3-Bis(3-hydroxytetradecanoyl)-beta-D-glucosaminyl 1-phosphate + UDP-2,3-bis(3-hydroxytetradecanoyl)glucosamine -> H+ + Lipid A Disaccharide + UDP  (cytosol)

29. Tetraacyldisaccharide 4kinase, EC 2.7.1.130
   ATP + Lipid A Disaccharide -> ADP + H+ + 2,3,23-Tetrakis(beta-hydroxymyristoyl)-D-glucosaminyl-1,6-beta-D-glucosamine 1,4-bisphosphate  (cytosol)

30. UDP-sugar hydrolase, EC 3.6.1.54
   H2O + UDP-2,3-bis(3-hydroxytetradecanoyl)glucosamine -> 2 H+ + 2,3-Bis(3-hydroxytetradecanoyl)-beta-D-glucosaminyl 1-phosphate + UMP  (cytosol)

Subsystem: Lipopolysaccharide biosynthesis